One subsystem of TRUNC_070 (petemeng/metagenomics-best-practices), a genome-scale metabolic model of an organism or community that the file does not name: 7 reactions and 2 genes.

1. L-Aspartate:2-oxoglutarate aminotransferase, EC 2.6.1.1, 2.6.1.57, 2.6.1.27
   2-Oxoglutarate + L-Aspartate <=> L-Glutamate + Oxaloacetate  (cytosol)
   Genes: TRUNC_070__k141_49171_5 or TRUNC_070__k141_55353_4

2. L-Phenylalanine:2-oxoglutarate aminotransferase, EC 2.6.1.1, 2.6.1.57, 2.6.1.27
   2-Oxoglutarate + L-Phenylalanine <=> L-Glutamate + Phenylpyruvate  (cytosol)
   Genes: TRUNC_070__k141_49171_5 or TRUNC_070__k141_55353_4

3. L-Tyrosine:2-oxoglutarate aminotransferase, EC 2.6.1.1, 2.6.1.57, 2.6.1.27
   2-Oxoglutarate + L-Tyrosine <=> L-Glutamate + p-hydroxyphenylpyruvate  (cytosol)
   Genes: TRUNC_070__k141_49171_5 or TRUNC_070__k141_55353_4

4. L-Cysteine:2-oxoglutarate aminotransferase, EC 2.6.1.1, 2.6.1.57, 2.6.1.27
   2-Oxoglutarate + L-Cysteine <=> L-Glutamate + Mercaptopyruvate  (cytosol)
   Genes: TRUNC_070__k141_49171_5 or TRUNC_070__k141_55353_4

5. L-Cysteate:2-oxoglutarate aminotransferase, EC 2.6.1.1, 2.6.1.57, 2.6.1.27
   2-Oxoglutarate + L-Cysteate <=> L-Glutamate + 3-Sulfopyruvate  (cytosol)
   Genes: TRUNC_070__k141_49171_5 or TRUNC_070__k141_55353_4

6. 3-Sulfino-L-alanine:2-oxoglutarate aminotransferase, EC 2.6.1.1, 2.6.1.57, 2.6.1.27
   2-Oxoglutarate + 3-Sulfinoalanine <=> L-Glutamate + 3-Sulfinopyruvate  (cytosol)
   Genes: TRUNC_070__k141_49171_5 or TRUNC_070__k141_55353_4

7. L-erythro-4-Hydroxyglutamate:2-oxoglutarate aminotransferase, EC 2.6.1.1, 2.6.1.57, 2.6.1.27
   2-Oxoglutarate + (2S,4R)-2-amino-4-hydroxypentanedioate <=> L-Glutamate + (2R)-2-hydroxy-4-oxopentanedioate  (cytosol)
   Genes: TRUNC_070__k141_49171_5 or TRUNC_070__k141_55353_4

Genes: TRUNC_070__k141_49171_5, TRUNC_070__k141_55353_4

Subsystem: sulfolactate degradation III